One subsystem of SRR9275472.asm1 (Gibbons-Lab/2021_microbiome_course_data), a genome-scale metabolic model of an organism or community that the file does not name: 15 reactions and 15 genes.
The model file names no subsystems; reactions are grouped by the subsystem or pathway that their identifiers have in BiGG, VMH, KEGG or MetaCyc, so a group may be only a fragment of its pathway.

1. Adenylate kinase (Inorganic triphosphate), EC 2.7.4.3
   AMP + Inorganic triphosphate <=> ADP + Diphosphate  (cytosol)
   Genes: k141_75_27
   MetaNetX MNXR95451

2. Adenylate kinase (Inorganic triphosphate)
   AMP + Inorganic triphosphate <=> ADP + Diphosphate  (cytosol)
   Genes: k141_75_27

3. ADPribose diphosphatase
   ADPribose + H2O => AMP + Alpha-D-Ribose 5-phosphate + 2 H+  (cytosol)
   Genes: k141_69_190

4. NCAIR synthetase and NCAIR mutase
   5-amino-1-(5-phospho-D-ribosyl)imidazole + ATP + Bicarbonate => 5-amino-1-(5-phospho-D-ribosyl)imidazole-4-carboxylate + ADP + H+ + Phosphate  (cytosol)
   Genes: k141_69_46 and k141_69_47

5. Aspartate carbamoyltransferase
   L-Aspartate + Carbamoyl phosphate => N-Carbamoyl-L-aspartate + H+ + Phosphate  (cytosol)
   Genes: k141_52_5

6. ATP pyridoxal 5'-phosphotransferase
   ATP + Pyridoxamine => ADP + Pyridoxamine 5'-phosphate + H+  (cytosol)
   Genes: k141_42_68

7. DTTP cytidine 5'-phosphotransferase
   Cytidine + DTTP <=> CMP + DTDP + H+  (cytosol)

8. NAD kinase dTTP
   DTTP + NAD+ <=> DTDP + NADP+ + H+  (cytosol)
   Genes: k141_69_130

9. CTP synthase  NH3, EC 6.3.4.2
   ATP + Ammonium + UTP => ADP + CTP + 2 H+ + Phosphate  (cytosol)
   Genes: k141_11_29
   Rhea 16597, 16598; KEGG R00571; MetaNetX MNXR96944

10. Dihydoorotic acid dehydrogenase NAD
   (S)-Dihydroorotate + NAD+ => H+ + NADH + Orotate  (cytosol)
   Genes: k141_52_10 and k141_52_9

11. Deoxyribokinase
   ATP + Deoxyribose => 2-Deoxy-D-ribose 5-phosphate + ADP + H+  (cytosol)
   Genes: k141_62_11

12. Glutamyl-tRNA synthetase
   ATP + L-Glutamate + TRNA (Glu) => AMP + L-Glutamyl-tRNA(Glu) + Diphosphate  (cytosol)
   Genes: k141_83_2

13. 5-Methylcytosine aminohydrolase, EC 3.5.4.1
   5-Methylcytosine + H2O + H+ => Ammonium + Thymine  (cytosol)
   Genes: k141_62_73 or k141_8_25
   Rhea 30759, 30760; KEGG R01411; MetaNetX MNXR101425

14. Purine-nucleoside phosphorylase (Inosine)
   Inosine + Phosphate <=> Hypoxanthine + Alpha-D-Ribose 1-phosphate  (cytosol)

15. ITP cytidine 5'-phosphotransferase
   Cytidine + ITP => CMP + IDP + H+  (cytosol)
   Genes: k141_33_5

Genes: k141_75_27, k141_69_190, k141_69_46, k141_69_47, k141_52_5, k141_42_68, k141_11_29, k141_52_10, k141_52_9, k141_62_11, k141_83_2, k141_62_73, k141_8_25, k141_69_130, k141_33_5

Subsystem: Nucleotide Metabolism